# Cardiolipin Biosynthesis CL(i-12:0/a-25:0/a-21:0/a-15:0) (SMP0050811, PW051719)

Organism: Homo sapiens
Category: Disease

## Description
Cardiolipin (CL) is an important component of the inner mitochondrial membrane where it constitutes about 20% of the total lipid composition. It is essential for the optimal function of numerous enzymes that are involved in mitochondrial energy metabolism. (Wikipedia) Cardiolipin biosynthesis occurs mainly in the mitochondria, but there also exists an alternative synthesis route for CDP-diacylglycerol that takes place in the endoplasmic reticulum. This second route may supplement this pathway. All membrane-localized enzymes are coloured dark green in the image. First, dihydroxyacetone phosphate (or glycerone phosphate) from glycolysis is used by the cytosolic enzyme glycerol-3-phosphate dehydrogenase [NAD(+)] to synthesize sn-glycerol 3-phosphate. Second, the mitochondrial outer membrane enzyme glycerol-3-phosphate acyltransferase esterifies an acyl-group to the sn-1 position of sn-glycerol 3-phosphate to form 1-acyl-sn-glycerol 3-phosphate (lysophosphatidic acid or LPA). Third, the enzyme 1-acyl-sn-glycerol-3-phosphate acyltransferase converts LPA into phosphatidic acid (PA or 1,2-diacyl-sn-glycerol 3-phosphate) by esterifying an acyl-group to the sn-2 position of the glycerol backbone. PA is then transferred to the inner mitochondrial membrane to continue cardiolipin synthesis. Fourth, magnesium-dependent phosphatidate cytidylyltransferase catalyzes the conversion of PA into CDP-diacylglycerol. Fifth, CDP-diacylglycerol--glycerol-3-phosphate 3-phosphatidyltransferase synthesizes phosphatidylglycerophosphate (PGP). Sixth, phosphatidylglycerophosphatase and protein-tyrosine phosphatase dephosphorylates PGP to form phosphatidylglycerol (PG). Last, cardiolipin synthase catalyzes the synthesis of cardiolipin by transferring a phosphatidyl group from a second CDP-diacylglycerol to PG. It requires a divalent metal cation cofactor. Newly synthesized cardiolipins undergo remodeling, a process carried out by the enzyme tafazzin. A mutated tafazzin gene disrupts this post-synthetic remodeling and causes Barth syndrome (BTHS), an X-linked human disease (PMID: 16973164). BTHS patients seem to lack acyl specificity and consequently, many potential cardiolipin species can exist (PMID: 16226238).

## Reactions
1. NADH + Dihydroxyacetone phosphate + Hydrogen Ion => NAD + Glycerol 3-phosphate; catalyst: Glycerol-3-phosphate dehydrogenase [NAD(+)], cytoplasmic (GPD1)
2. Isododecanoyl-CoA + Glycerol 3-phosphate => Coenzyme A + LPA(i-12:0/0:0); catalyst: Glycerol-3-phosphate acyltransferase 1, mitochondrial (GPAM)
3. LPA(i-12:0/0:0) + Anteisopentacosanoyl-CoA => Coenzyme A + PA(i-12:0/a-25:0); catalyst: 1-acyl-sn-glycerol-3-phosphate acyltransferase epsilon (AGPAT5)
4. PA(i-12:0/a-25:0) + Cytidine triphosphate => CDP-DG(i-12:0/a-25:0) + Pyrophosphate; catalyst: Phosphatidate cytidylyltransferase 2 (CDS2); EC 2.7.7.41
5. CDP-DG(i-12:0/a-25:0) + Glycerol 3-phosphate => Cytidine monophosphate + PGP(i-12:0/a-25:0); catalyst: CDP-diacylglycerol--glycerol-3-phosphate 3-phosphatidyltransferase, mitochondrial (PGS1); EC 2.7.8.5
6. Water + PGP(i-12:0/a-25:0) => PG(i-12:0/a-25:0) + Phosphate; catalyst: Phosphatidylglycerophosphatase and protein-tyrosine phosphatase 1 (PTPMT1)
7. PG(i-12:0/a-25:0) + CDP-DG(a-21:0/a-15:0) => Cytidine monophosphate + CL(i-12:0/a-25:0/a-21:0/a-15:0); catalyst: Cardiolipin synthase (CRLS1)

## Linked pathways
Glycolysis via Dihydroxyacetone phosphate

## Proteins
Phosphatidate cytidylyltransferase 2 (CDS2, O95674); Cardiolipin synthase (CRLS1, Q9UJA2); CDP-diacylglycerol--glycerol-3-phosphate 3-phosphatidyltransferase, mitochondrial (PGS1, Q32NB8); Glycerol-3-phosphate acyltransferase 1, mitochondrial (GPAM, Q9HCL2); Glycerol-3-phosphate dehydrogenase [NAD(+)], cytoplasmic (GPD1, P21695); Phosphatidylglycerophosphatase and protein-tyrosine phosphatase 1 (PTPMT1, Q8WUK0); 1-acyl-sn-glycerol-3-phosphate acyltransferase epsilon (AGPAT5, Q9NUQ2)

## Metabolites
Anteisopentacosanoyl-CoA; CDP-DG(a-21:0/a-15:0); CDP-DG(i-12:0/a-25:0); CL(i-12:0/a-25:0/a-21:0/a-15:0); Coenzyme A; Cytidine monophosphate; Cytidine triphosphate; Dihydroxyacetone phosphate; Glycerol 3-phosphate; Hydrogen Ion; Isododecanoyl-CoA; LPA(i-12:0/0:0); NAD; NADH; PA(i-12:0/a-25:0); PG(i-12:0/a-25:0); PGP(i-12:0/a-25:0); Phosphate; Pyrophosphate; Water

## References
PMID 16678169, PMID 21173190, PMID 22409430, PMID 18238778, PMID 16460752, PMID 24549054, PMID 7772607, PMID 14702039, PMID 17974005